Reactions with no subsystem in an organism or community that the file does not name
Subsystem of Immune Oncology Model (Nathaniel-Wolff/qspio-mkras-vax), a genome-scale metabolic model of an organism or community that the file does not name. It holds 100 reactions.

1. Reaction_4
   C1 => C_x  (V_T)

2. Reaction_71
   C1 => C_x  (V_T)

3. Reaction_76
   cDC1 => mcDC1  (V_T)

4. Reaction_84
   cDC2 => mcDC2  (V_T)

5. Reaction_93
   P0 => p0  (V_e)

6. Reaction_97
   M1p0 => M1  (A_s)

7. Reaction_103
   P1 => p1  (V_e)

8. Reaction_107
   M1p1 => M1  (A_s)

9. Reaction_138
   PD1 + PDL1 <=> PD1_PDL1  (syn_CD8_C1)

10. Reaction_139
   PD1 + PDL2 <=> PD1_PDL2  (syn_CD8_C1)

11. Reaction_140
   PD1 <=> PD1_aPD1  (syn_CD8_C1)

12. Reaction_141
   PD1_aPD1 + PD1 <=> PD1 aPD1 PD1  (syn_CD8_C1)

13. Reaction_142
   PDL1 <=> PDL1_aPDL1  (syn_CD8_C1)

14. Reaction_143
   PDL1_aPDL1 + PDL1 <=> PDL1 aPDL1 PDL1  (syn_CD8_C1)

15. Reaction_146
   CD28 + CD86 <=> CD28_CD86  (syn_CD8_C1)

16. Reaction_152
   CTLA4 + CD86 <=> CD86_CTLA4  (syn_CD8_C1)

17. Reaction_153
   CD86_CTLA4 + CD86 <=> CD86 CTLA4 CD86  (syn_CD8_C1)

18. Reaction_154
   CTLA4 <=> CTLA4_aCTLA4  (syn_CD8_C1)

19. Reaction_155
   CTLA4_aCTLA4 + CTLA4 <=> CTLA4 aCTLA4 CTLA4  (syn_CD8_C1)

20. Reaction_156
   CD80m + CD80m <=> CD80  (syn_CD8_C1)

21. Reaction_144
   CD28 + CD80 <=> CD28_CD80  (syn_CD8_C1)

22. Reaction_145
   CD28_CD80 + CD28 <=> CD28 CD80 CD28  (syn_CD8_C1)

23. Reaction_147
   CTLA4 + CD80 <=> CD80_CTLA4  (syn_CD8_C1)

24. Reaction_148
   CTLA4 + CD80_CTLA4 <=> CTLA4 CD80 CTLA4  (syn_CD8_C1)

25. Reaction_149
   CD80 + CTLA4 CD80 CTLA4 <=> CD80 CTLA4 CD80 CTLA4  (syn_CD8_C1)

26. Reaction_151
   CTLA4 + CD80 CTLA4 CD80 <=> CD80 CTLA4 CD80 CTLA4  (syn_CD8_C1)

27. Reaction_150
   CD80_CTLA4 + CD80 <=> CD80 CTLA4 CD80  (syn_CD8_C1)

28. Reaction_157
   CD80m + PDL1 <=> PDL1_CD80  (syn_CD8_C1)

29. Reaction_158
   PDL1_CD80 + CD28 <=> PDL1 CD80 CD28  (syn_CD8_C1)

30. Reaction_159
   PDL1_CD80 + CTLA4 <=> PDL1 CD80 CTLA4  (syn_CD8_C1)

31. Reaction_160
   TPDL1 <=> TPDL1_aPDL1  (syn_CD8_C1)

32. Reaction_161
   TPDL1_aPDL1 + TPDL1 <=> TPDL1 aPDL1 TPDL1  (syn_CD8_C1)

33. Reaction_166
   PD1 + PDL1 <=> PD1_PDL1  (syn_CD8_APC)

34. Reaction_167
   PD1 + PDL2 <=> PD1_PDL2  (syn_CD8_APC)

35. Reaction_168
   PD1 <=> PD1_aPD1  (syn_CD8_APC)

36. Reaction_169
   PD1_aPD1 + PD1 <=> PD1 aPD1 PD1  (syn_CD8_APC)

37. Reaction_170
   PDL1 <=> PDL1_aPDL1  (syn_CD8_APC)

38. Reaction_171
   PDL1_aPDL1 + PDL1 <=> PDL1 aPDL1 PDL1  (syn_CD8_APC)

39. Reaction_174
   CD28 + CD86 <=> CD28_CD86  (syn_CD8_APC)

40. Reaction_180
   CTLA4 + CD86 <=> CD86_CTLA4  (syn_CD8_APC)

41. Reaction_181
   CD86_CTLA4 + CD86 <=> CD86 CTLA4 CD86  (syn_CD8_APC)

42. Reaction_182
   CTLA4 <=> CTLA4_aCTLA4  (syn_CD8_APC)

43. Reaction_183
   CTLA4_aCTLA4 + CTLA4 <=> CTLA4 aCTLA4 CTLA4  (syn_CD8_APC)

44. Reaction_184
   CD80m + CD80m <=> CD80  (syn_CD8_APC)

45. Reaction_172
   CD28 + CD80 <=> CD28_CD80  (syn_CD8_APC)

46. Reaction_173
   CD28_CD80 + CD28 <=> CD28 CD80 CD28  (syn_CD8_APC)

47. Reaction_175
   CTLA4 + CD80 <=> CD80_CTLA4  (syn_CD8_APC)

48. Reaction_176
   CTLA4 + CD80_CTLA4 <=> CTLA4 CD80 CTLA4  (syn_CD8_APC)

49. Reaction_177
   CD80 + CTLA4 CD80 CTLA4 <=> CD80 CTLA4 CD80 CTLA4  (syn_CD8_APC)

50. Reaction_179
   CTLA4 + CD80 CTLA4 CD80 <=> CD80 CTLA4 CD80 CTLA4  (syn_CD8_APC)

51. Reaction_178
   CD80_CTLA4 + CD80 <=> CD80 CTLA4 CD80  (syn_CD8_APC)

52. Reaction_185
   CD80m + PDL1 <=> PDL1_CD80  (syn_CD8_APC)

53. Reaction_186
   PDL1_CD80 + CD28 <=> PDL1 CD80 CD28  (syn_CD8_APC)

54. Reaction_187
   PDL1_CD80 + CTLA4 <=> PDL1 CD80 CTLA4  (syn_CD8_APC)

55. Reaction_188
   TPDL1 <=> TPDL1_aPDL1  (syn_CD8_APC)

56. Reaction_189
   TPDL1_aPDL1 + TPDL1 <=> TPDL1 aPDL1 TPDL1  (syn_CD8_APC)

57. Reaction_248
   CD47 + SIRPa <=> CD47_SIRPa  (syn_M_C)

58. Reaction_249
   PD1 + PDL1 <=> PD1_PDL1  (syn_M_C)

59. Reaction_250
   PD1 + PDL2 <=> PD1_PDL2  (syn_M_C)

60. Reaction_251
   PD1 <=> PD1_aPD1  (syn_M_C)

61. Reaction_252
   PD1_aPD1 + PD1 <=> PD1 aPD1 PD1  (syn_M_C)

62. Reaction_253
   PDL1 <=> PDL1_aPDL1  (syn_M_C)

63. Reaction_254
   PDL1_aPDL1 + PDL1 <=> PDL1 aPDL1 PDL1  (syn_M_C)

64. Reaction_255
   CD80m + CD80m <=> CD80  (syn_M_C)

65. Reaction_256
   CD80m + PDL1 <=> PDL1_CD80  (syn_M_C)

66. Reaction_257
   C1 => C_x  (V_T)

67. Reaction_260
   qPSC => myCAF  (V_T)

68. Reaction_264
   myCAF => iCAF  (V_T)

69. Reaction_263
   iCAF => myCAF  (V_T)

70. Reaction_261
   qPSC => iCAF  (V_T)

71. Reaction_262
   qPSC => apCAF  (V_T)

72. Reaction_299
   C1 => C_x  (V_T)

73. APC maturation ID
   APC => mAPC  (V_ID)

74. cDC1 Ag transfer LN
   cDC1 => mcDC1  (V_LN)

75. Reaction_330
   C1 => C_x  (V_T)

76. Reaction_57
   CD8 => CD8_pex  (V_T)

77. Reaction_63
   CD8_pex => CD8_exh  (V_T)

78. Reaction_65
   CD8_pex => CD8  (V_T)

79. Reaction_58
   CD8 => CD8_exh  (V_T)

80. Reaction_59
   CD8 => CD8_pex  (V_T)

81. Reaction_66
   CD8_pex => CD8  (V_T)

82. Reaction_60
   CD8 => CD8_pex  (V_T)

83. Reaction_331
   CD8_pex => CD8  (V_T)

84. Reaction_61
   CD8 => CD8_pex  (V_T)

85. Reaction_332
   CD8_pex => CD8_exh  (V_T)

86. Reaction_323
   CD8 => CD8_TLA  (V_T)

87. Reaction_324
   CD8_TLA => CD8  (V_T)

88. Reaction_326
   CD8_TLA => CD8 TLA act  (V_T)

89. Reaction_325
   CD8 TLA act => CD8  (V_T)

90. Reaction_327
   CD8 TLA act => CD8_TLA  (V_T)

91. Reaction_328
   CD8 TLA act => CD8_vic  (V_T)

92. Reaction_329
   CD8_vic => CD8  (V_T)

93. Reaction_194
   Th => Treg  (V_T)

94. Reaction_198
   Th => Th_exh  (V_T)

95. Reaction_201
   Th_exh => Th  (V_T)

96. Reaction_199
   Th => Th_exh  (V_T)

97. Reaction_200
   Th => Th_exh  (V_T)

98. Reaction_289
   Th => Treg  (V_T)

99. Reaction_242
   Mac_M1 => Mac_M2  (V_T)

100. Reaction_243
   Mac_M2 => Mac_M1  (V_T)